One subsystem of AGORA2 Lactobacillus paracasei LPC 37, a genome-scale metabolic model of Lactobacillus paracasei LPC 37, version 2.01: 36 reactions and 66 genes.
Reactions are grouped by the subsystem they have in other AGORA2 strains.

1. 6-phospho-beta-glucosidase, EC 3.2.1.86
   H2O + Salicin 6-phosphate → 2-(Hydroxymethyl)phenol + D-Glucose 6-phosphate  (cytoplasm)
   Genes: LCALPC37_RS11950 or WP_003566039.1 or LCALPC37_RS13290 or LCALPC37_RS08245

2. alpha-D-Glucose 6-phosphate ketol-isomerase, EC 5.3.1.9
   D-Glucose 6-phosphate ⇌ beta-D-glucose 6-phosphate  (cytoplasm)
   Genes: LCALPC37_RS08140 or WP_003566494.1

3. beta-D-Glucose 6-phosphate ketol-isomerase, EC 5.3.1.9
   beta-D-glucose 6-phosphate ⇌ D-Fructose 6-phosphate  (cytoplasm)
   Genes: LCALPC37_RS08140 or WP_003566494.1

4. Phosphofructokinase, EC 2.7.1.11
   ATP + D-Fructose 6-phosphate → ADP + D-Fructose 1,6-bisphosphate + H+  (cytoplasm)
   Genes: 1051656.3.1342_22.peg

5. Fructose-Bisphosphate Aldolase, EC 4.1.2.13
   D-Fructose 1,6-bisphosphate ⇌ Dihydroxyacetone phosphate + Glyceraldehyde 3-phosphate  (cytoplasm)
   Genes: 1051656.3.200_5.peg or 1051656.3.234_5.peg or 1051656.3.491_5.peg

6. Triose-Phosphate Isomerase, EC 5.3.1.1
   Dihydroxyacetone phosphate ⇌ Glyceraldehyde 3-phosphate  (cytoplasm)
   Genes: 1051656.3.2131_45.peg or 1051656.3.958_45.peg

7. Glyceraldehyde-3-Phosphate Dehydrogenase, EC 1.2.1.12, 1.2.1.59
   Glyceraldehyde 3-phosphate + NAD+ + phosphate ⇌ 3-Phospho-D-glyceroyl phosphate + H+ + NADH  (cytoplasm)
   Genes: 1051656.3.2950_11.peg

8. Diphosphoglyceromutase, EC 5.4.2.4
   3-Phospho-D-glyceroyl phosphate ⇌ 2,3-bisphosphonato-D-glycerate(5-) + H+  (cytoplasm)
   Genes: LCALPC37_RS09595

9. D-Glyceraldehyde-3-phosphate:NADP+ oxidoreductase(phosphorylating), EC 1.2.1.13, 1.2.1.59
   Glyceraldehyde 3-phosphate + NADP+ + phosphate ⇌ 3-Phospho-D-glyceroyl phosphate + H+ + NADPH  (cytoplasm)
   Genes: 1051656.3.1611_12.peg or 1051656.3.1810_12.peg

10. Phosphoglycerate Kinase, EC 2.7.2.3
   3-Phospho-D-glycerate + ATP ⇌ 3-Phospho-D-glyceroyl phosphate + ADP  (cytoplasm)
   Genes: 1051656.3.957_30.peg

11. Fructose-Bisphosphatase, EC 3.1.3.11
   D-Fructose 1,6-bisphosphate + H2O → D-Fructose 6-phosphate + phosphate  (cytoplasm)
   Genes: 1051656.3.2752_9.peg

12. Glucose-6-Phosphate Isomerase, EC 5.3.1.9
   D-Glucose 6-phosphate ⇌ D-Fructose 6-phosphate  (cytoplasm)
   Genes: 1051656.3.1264_27.peg

13. phosphoglucomutase, EC 5.4.2.2
   beta D-Glucose 1-phosphate ⇌ beta-D-glucose 6-phosphate  (cytoplasm)
   Genes: LCALPC37_RS09445 or WP_003569588.1 or WP_003569588.1 or LCALPC37_RS09445

14. Phosphoglucomutase, EC 5.4.2.2, 5.4.2.5, 5.4.2.8
   D-Glucose 1-phosphate ⇌ D-Glucose 6-phosphate  (cytoplasm)
   Genes: WP_003564230.1 or LCALPC37_RS09445 or WP_003569588.1

15. Salicin 6 phosphate glucohydrolase, EC 3.2.1.86
   H2O + Salicin 6-phosphate → 2-(Hydroxymethyl)phenol + beta-D-glucose 6-phosphate  (cytoplasm)
   Genes: LCALPC37_RS13290 or WP_003566039.1 or LCALPC37_RS11950 or LCALPC37_RS08245 or LCALPC37_RS11950 or WP_003566039.1 or LCALPC37_RS13290 or LCALPC37_RS08245

16. Arbutin 6-phosphate glucohydrolase, EC 3.2.1.86
   Arbutin 6-phosphate + H2O → D-Glucose 6-phosphate + Hydroquinone  (cytoplasm)
   Genes: LCALPC37_RS11950 or WP_003566039.1 or LCALPC37_RS13290 or LCALPC37_RS08245

17. Arbutin 6-phosphate glucohydrolase, EC 3.2.1.86
   Arbutin 6-phosphate + H2O → beta-D-glucose 6-phosphate + Hydroquinone  (cytoplasm)
   Genes: WP_003566039.1 or LCALPC37_RS11950 or LCALPC37_RS13290 or LCALPC37_RS08245 or LCALPC37_RS13290 or WP_003566039.1 or LCALPC37_RS11950 or LCALPC37_RS08245

18. alpha-D-Hexose 1-phosphate 1,6-phosphomutase
   alpha-D-Hexose 1-phosphate ⇌ alpha-D-Hexose 6-phosphate  (cytoplasm)
   Genes: WP_003569588.1 or LCALPC37_RS09445

19. alcohol dehydrogenase (ethanol), EC 1.1.1.1, 1.1.1.71
   Ethanol + NAD+ ⇌ Acetaldehyde + H+ + NADH  (cytoplasm)
   Genes: WP_003569211.1 or LCALPC37_RS06255 or LCALPC37_RS03810 or LCALPC37_RS12575 or LCALPC37_RS06255 or WP_003569211.1 or LCALPC37_RS12575 or LCALPC37_RS03810

20. Aldehyde Dehydrogenase (Acetaldehyde, NAD), EC 1.2.1.3, 1.2.1.5
   Acetaldehyde + H2O + NAD+ → Acetate + 2 H+ + NADH  (cytoplasm)
   Genes: WP_003588856.1

21. Acetyl Coenzyme A Synthetase, EC 6.2.1.1
   Acetate + ATP + CoA → Acetyl-CoA + AMP + Diphosphate  (cytoplasm)

22. pyruvate dehydrogenase (dihydrolipoamide) reversible, EC 2.3.1.12
   S-Acetyldihydrolipoamide + CoA ⇌ Acetyl-CoA + dihydrolipoamide  (cytoplasm)
   Genes: WP_003570173.1 or LCALPC37_RS08705

23. pyruvate dehydrogenase (dihydrolipoamide dehydrogenase), EC 1.8.1.4
   dihydrolipoamide + NAD+ → H+ + lipoamide + NADH  (cytoplasm)
   Genes: LCALPC37_RS00285 or LCALPC37_RS08700

24. aldehyde dehydrogenase D glyceraldehyde NAD
   D-Glyceraldehyde + H2O + NAD+ → D-glycerate + 2 H+ + NADH  (cytoplasm)
   Genes: WP_003588856.1

25. 6-phospho-beta-glucosidase, EC 3.2.1.86
   6-Phospho-beta-D-glucosyl-(1,4)-D-glucose + H2O → D-Glucose 6-phosphate + D-glucose  (cytoplasm)
   Genes: LCALPC37_RS13290 or LCALPC37_RS11950 or WP_003566039.1 or LCALPC37_RS08245 or LCALPC37_RS08245 or LCALPC37_RS11950 or WP_003566039.1 or LCALPC37_RS13290

26. aldose 1-epimerase (glucose), reversible, EC 5.1.3.3
   beta D-glucose ⇌ D-glucose  (cytoplasm)
   Genes: LCALPC37_RS13230 or LCALPC37_RS02960 or WP_003565426.1 or WP_003579758.1

27. Hexokinase (D-Glucose:ATP), EC 2.7.1.1, 2.7.1.2
   ATP + D-glucose → ADP + D-Glucose 6-phosphate + H+  (cytoplasm)
   Genes: WP_003564617.1 or LCALPC37_RS10435

28. Enolase, EC 4.2.1.11
   D-Glycerate 2-phosphate ⇌ H2O + Phosphoenolpyruvate  (cytoplasm)
   Genes: 1051656.3.2600_3.peg or 1051656.3.2601_3.peg or 1051656.3.959_3.peg

29. Pyruvate Kinase, EC 2.7.1.40
   ADP + H+ + Phosphoenolpyruvate → ATP + Pyruvate  (cytoplasm)
   Genes: 1051656.3.1343_36.peg

30. L-Lactate Dehydrogenase, EC 1.1.1.27
   L-lactate + NAD+ ⇌ H+ + NADH + Pyruvate  (cytoplasm)
   Genes: WP_003662706.1 or LCALPC37_RS10840 or LCALPC37_RS03150 or LCALPC37_RS08695 or WP_003563599.1 or LCALPC37_RS05600 or LCALPC37_RS03150 or WP_003563599.1 or LCALPC37_RS05600 or LCALPC37_RS08695 or LCALPC37_RS10840 or WP_003662706.1

31. Pyruvate,phosphate dikinase., EC 2.7.9.1
   ATP + phosphate + Pyruvate → AMP + H+ + Phosphoenolpyruvate + Diphosphate  (cytoplasm)
   Genes: LCALPC37_RS13915 or WP_016365067.1

32. fructose-1-phosphate kinase, EC 2.7.1.56
   ATP + D-Fructose 1-phosphate → ADP + D-Fructose 1,6-bisphosphate + H+  (cytoplasm)
   Genes: ((WP_003569169.1 or LCALPC37_RS02920) and (WP_003565298.1 or LCALPC37_RS04945 or LCALPC37_RS07885 or WP_003567852.1)) or LCALPC37_RS02980 or WP_003563710.1

33. glucose-1-phosphate adenylyltransferase, EC 2.7.7.27
   ATP + D-Glucose 1-phosphate + H+ → ADP alpha-D-glucoside(2-) + Diphosphate  (cytoplasm)
   Genes: (LCALPC37_RS01500 or WP_003659327.1) and LCALPC37_RS01505

34. ATPD-glucose 6-phosphotransferase, EC 2.7.1.1
   ATP + beta D-glucose → ADP + beta-D-glucose 6-phosphate + H+  (cytoplasm)
   Genes: LCALPC37_RS10435 or WP_003564617.1

35. Phosphofructokinase, EC 2.7.1.11
   ATP + D-Tagatose 6-phosphate → ADP + H+ + D-Tagatose 1,6-biphosphate  (cytoplasm)
   Genes: ((LCALPC37_RS02920 or WP_003569169.1) and (WP_003567852.1 or LCALPC37_RS04945 or WP_003565298.1 or LCALPC37_RS07885)) or LCALPC37_RS07815 or LCALPC37_RS13540 or WP_003588997.1 or WP_003563710.1 or LCALPC37_RS02980

36. Phosphoglycerate Mutase, EC 5.4.2.1, 5.4.2.11, 5.4.2.12
   D-Glycerate 2-phosphate ⇌ 3-Phospho-D-glycerate  (cytoplasm)
   Genes: 1051656.3.1191_33.peg or 1051656.3.2030_33.peg or 1051656.3.2699_33.peg

Genes: LCALPC37_RS11950, WP_003566039.1, LCALPC37_RS13290, LCALPC37_RS08245, WP_003569588.1, LCALPC37_RS09445, WP_003569211.1, LCALPC37_RS06255, LCALPC37_RS03810, LCALPC37_RS12575, WP_003588856.1, LCALPC37_RS09595, 1051656.3.2600_3.peg, 1051656.3.2601_3.peg, 1051656.3.959_3.peg, 1051656.3.200_5.peg, 1051656.3.234_5.peg, 1051656.3.491_5.peg, 1051656.3.2752_9.peg, WP_003569169.1, LCALPC37_RS02920, WP_003565298.1, LCALPC37_RS04945, LCALPC37_RS07885, WP_003567852.1, LCALPC37_RS02980, WP_003563710.1, LCALPC37_RS08140, WP_003566494.1, LCALPC37_RS13230, LCALPC37_RS02960, WP_003565426.1, WP_003579758.1, 1051656.3.2950_11.peg, 1051656.3.1611_12.peg, 1051656.3.1810_12.peg, LCALPC37_RS01500, WP_003659327.1, LCALPC37_RS01505, WP_003564617.1, LCALPC37_RS10435, WP_003662706.1, LCALPC37_RS10840, LCALPC37_RS03150, LCALPC37_RS08695, WP_003563599.1, LCALPC37_RS05600, WP_003570173.1, LCALPC37_RS08705, LCALPC37_RS00285, LCALPC37_RS08700, 1051656.3.1342_22.peg, LCALPC37_RS07815, LCALPC37_RS13540, WP_003588997.1, 1051656.3.1264_27.peg, 1051656.3.957_30.peg, 1051656.3.1191_33.peg, 1051656.3.2030_33.peg, 1051656.3.2699_33.peg, WP_003564230.1, LCALPC37_RS13915, WP_016365067.1, 1051656.3.1343_36.peg, 1051656.3.2131_45.peg, 1051656.3.958_45.peg

Subsystem: Glycolysis/gluconeogenesis